One subsystem of 585538.3 (emmamglass/PATHGENN), a genome-scale metabolic model of Helicobacter pylori 83: 6 reactions and 7 genes.
The model file names no subsystems; reactions are grouped by the subsystem or pathway that their identifiers have in BiGG, VMH, KEGG or MetaCyc, so a group may be only a fragment of its pathway.
Identifiers like hpx:HMPREF0462_0731 are KEGG genes, often of other species, which seem to stand in for this genome's matching genes.

1. Phenylalanine Transaminase, EC 2.6.1.1, 2.6.1.5, 2.6.1.57
   Phenylpyruvate + L-Glutamate <-> L-Phenylalanine + 2-Oxoglutarate  (cytosol)
   Genes: hpx:HMPREF0462_0731 or mdv:C5Q96_00430

2. 2-hydroxy-6-ketononotrienedioate hydrolase, EC 3.7.1.-, 3.7.1.14
   2-Hydroxy-6-ketononatrienedioate + H2O -> H+ + Fumarate + Oxopent-4-enoate  (cytosol)
   Genes: crx:CRECT_1183

3. 2-oxopent-4-enoate hydratase, EC 4.2.1.80
   Oxopent-4-enoate + H2O <-> 4-Hydroxy-2-oxovalerate  (cytosol)
   Genes: ebw:BWG_0239

4. 2-Hydroxy-6-Oxonona-2,4-Diene-1,9-Dioate Succinylhydrolase, EC 3.7.1.-, 3.7.1.14
   2-Hydroxy-6-oxonona-2,4-diene-1,9-dioate + H2O -> Succinate + H+ + Oxopent-4-enoate  (cytosol)
   Genes: crx:CRECT_1183

5. 2-phenylacetamide amidohydrolase, EC 3.5.1.4
   2-Phenylacetamide + H2O + H+ <-> PACT + NH3  (cytosol)
   Genes: hef:HPF16_0302 or vei:Veis_0353

6. Phenylacetate-Coa Ligase, EC 6.2.1.30
   ATP + CoA + PACT -> Phenylacetyl-CoA + PPi + AMP + 2 H+  (cytosol)
   Genes: dwd:DSCW_47150

Genes: ebw:BWG_0239, hpx:HMPREF0462_0731, mdv:C5Q96_00430, crx:CRECT_1183, hef:HPF16_0302, vei:Veis_0353, dwd:DSCW_47150

Subsystem: Phenylalanine metabolism